Glycerophospholipid metabolism in an organism or community that the file does not name
Subsystem of Accumulibacter_sp__SK-11_SEED_model (sandialabs/RetSynth), a genome-scale metabolic model of an organism or community that the file does not name. It holds 5 reactions and 3 genes.
The model file names no subsystems; reactions are grouped by the subsystem or pathway that their identifiers have in BiGG, VMH, KEGG or MetaCyc, so a group may be only a fragment of its pathway.

- H2O + Glycerophosphoethanolamine -> Aminoethanol + Glycerol-3-phosphate in the cytosol_0. sn-Glycero-3-phosphoethanolamine glycerophosphohydrolase (EC 3.1.4.2), encoded by kb|g.215461.CDS.646.
- FAD + Glycerol-3-phosphate <-> FADH2 + Glycerone-phosphate in the cytosol_0. sn-Glycerol-3-phosphate:(acceptor) 2-oxidoreductase (EC 1.1.99.5), encoded by kb|g.215461.CDS.611.
- NADP + Glycerol-3-phosphate <-> H+ + Glycerone-phosphate + NADPH in the cytosol_0. sn-Glycerol-3-phosphate:NADP+ 2-oxidoreductase (EC 1.1.1.261), encoded by kb|g.215461.CDS.2101.
- Glycerol-3-phosphate + NAD <-> H+ + NADH + Glycerone-phosphate in the cytosol_0. sn-Glycerol-3-phosphate:NAD+ 2-oxidoreductase (EC 1.1.1.8), encoded by kb|g.215461.CDS.2101.
- Glycerophosphocholine + H2O -> Glycerol-3-phosphate + Choline in the cytosol_0. sn-Glycero-3-phosphocholine glycerophosphohydrolase (EC 3.1.4.2), encoded by kb|g.215461.CDS.646.